filtered-Reactions.tbl (DriesClose/Validation-PaRMMoSaHN): 4-hydroxybenzoate biosynthesis III (plants)
Organism: an organism or community that the file does not name
20 reactions and 2 genes.

1. Succinyl-CoA:acetyl-CoA C-acyltransferase, EC 2.3.1.9, 2.3.1.16
   CoA + 3-Oxoadipyl-CoA → Acetyl-CoA + Succinyl-CoA  (cytosol)
   Genes: MAHDIM_08525 or MAHDIM_10125
   KEGG R00829; MetaNetX MNXR94967

2. acetyl-CoA:propanoyl-CoA 2-C-acetyltransferase, EC 2.3.1.9, 2.3.1.16
   Acetyl-CoA + Propionyl-CoA ⇌ CoA + 2-Methylacetoacetyl-CoA  (cytosol)
   Genes: MAHDIM_08525 or MAHDIM_10125
   KEGG R00927; MetaNetX MNXR95195

3. butanoyl-CoA:acetyl-CoA C-butanoyltransferase, EC 2.3.1.9, 2.3.1.16
   Acetyl-CoA + Butyryl-CoA ⇌ CoA + 3-Oxohexanoyl-CoA  (cytosol)
   Genes: MAHDIM_08525 or MAHDIM_10125
   KEGG R01177; MetaNetX MNXR95196

4. Octanoyl-CoA:acetyl-CoA C-acyltransferase, EC 2.3.1.9, 2.3.1.16
   Acetyl-CoA + Octanoyl-CoA ⇌ CoA + 3-Oxodecanoyl-CoA  (cytosol)
   Genes: MAHDIM_08525 or MAHDIM_10125
   KEGG R03778; MetaNetX MNXR95198

5. myristoyl-CoA:acetylCoA C-myristoyltransferase, EC 2.3.1.9, 2.3.1.16
   Acetyl-CoA + Myristoyl-CoA ⇌ CoA + 3-Oxopalmitoyl-CoA  (cytosol)
   Genes: MAHDIM_08525 or MAHDIM_10125
   KEGG R03991; MetaNetX MNXR95203

6. Decanoyl-CoA:acetyl-CoA C-acyltransferase, EC 2.3.1.9, 2.3.1.16
   Acetyl-CoA + Decanoyl-CoA ⇌ CoA + 3-Oxododecanoyl-CoA  (cytosol)
   Genes: MAHDIM_08525 or MAHDIM_10125
   KEGG R04742; MetaNetX MNXR95200

7. Hexanoyl-CoA:acetyl-CoA C-acyltransferase, EC 2.3.1.9, 2.3.1.16
   Acetyl-CoA + Hexanoyl-CoA ⇌ CoA + 3-Oxooctanoyl-CoA  (cytosol)
   Genes: MAHDIM_08525 or MAHDIM_10125
   KEGG R04747; MetaNetX MNXR109092

8. rxn03796, EC 2.3.1.9, 2.3.1.16
   CoA + Benzoyl acetyl-CoA ⇌ H+ + Acetyl-CoA + Benzoyl-CoA  (cytosol)
   Genes: MAHDIM_08525 or MAHDIM_10125
   KEGG R05506; MetaNetX MNXR109642

9. Acyl-CoA:acetyl-CoA C-acyltransferase, EC 2.3.1.9, 2.3.1.16
   Acetyl-CoA + Acyl-CoA ⇌ CoA + 3-Oxoacyl-CoA  (cytosol)
   Genes: MAHDIM_08525 or MAHDIM_10125
   KEGG R00391; MetaNetX MNXR100928

10. Lauroyl-CoA:acetyl-CoA C-acyltransferase, EC 2.3.1.9, 2.3.1.16
   Acetyl-CoA + Lauroyl-CoA ⇌ CoA + 3-Oxotetradecanoyl-CoA  (cytosol)
   Genes: MAHDIM_08525 or MAHDIM_10125
   KEGG R03858; MetaNetX MNXR95201

11. rxn07681, EC 2.3.1.9, 2.3.1.16
   Acetyl-CoA + OPC6-CoA ⇌ CoA + 3-Oxo-OPC8-CoA  (cytosol)
   Genes: MAHDIM_08525 or MAHDIM_10125
   KEGG R07891; MetaNetX MNXR111474

12. rxn07685, EC 2.3.1.9, 2.3.1.16
   Acetyl-CoA + OPC4-CoA ⇌ CoA + 3-Oxo-OPC6-CoA  (cytosol)
   Genes: MAHDIM_08525 or MAHDIM_10125
   KEGG R07895; MetaNetX MNXR111478

13. rxn07689, EC 2.3.1.9, 2.3.1.16
   Acetyl-CoA + (+)-7-Isojasmonic acid CoA ⇌ CoA + 3-Oxo-OPC4-CoA  (cytosol)
   Genes: MAHDIM_08525 or MAHDIM_10125
   KEGG R07899; MetaNetX MNXR111482

14. rxn07727, EC 2.3.1.9, 2.3.1.16
   Acetyl-CoA + (4Z,7Z,10Z,13Z,16Z,19Z)-Docosahexaenoyl-CoA ⇌ CoA + (6Z,9Z,12Z,15Z,18Z,21Z)-3-Oxotetracosahexa-6,9,12,15,18,21-enoyl-CoA  (cytosol)
   Genes: MAHDIM_08525 or MAHDIM_10125
   KEGG R07937; MetaNetX MNXR111520

15. rxn07743, EC 2.3.1.9, 2.3.1.16
   Acetyl-CoA + (4Z,7Z,10Z,13Z,16Z)-Docosapentaenoyl-CoA ⇌ CoA + (6Z,9Z,12Z,15Z,18Z)-3-Oxotetracosapenta-6,9,12,15,18-enoyl-CoA  (cytosol)
   Genes: MAHDIM_08525 or MAHDIM_10125
   KEGG R07953; MetaNetX MNXR111536

16. 7-methyl-3-oxo-6-octenoyl-CoA:acetyl-CoA C-acyltransferase, EC 2.3.1.9, 2.3.1.16
   CoA + 7-Methyl-3-oxo-6-octenoyl-CoA ⇌ Acetyl-CoA + 5-Methylhex-4-enoyl-CoA  (cytosol)
   Genes: MAHDIM_08525 or MAHDIM_10125
   KEGG R08091; MetaNetX MNXR111670

17. 3-methylcrotonyl-CoA:acetyl-CoA C-acyltransferase, EC 2.3.1.9, 2.3.1.16
   CoA + 5-Methyl-3-oxo-4-hexenoyl-CoA ⇌ H+ + Acetyl-CoA + Dimethylacryloyl-CoA  (cytosol)
   Genes: MAHDIM_08525 or MAHDIM_10125
   KEGG R08095; MetaNetX MNXR111674

18. Ferulate:CoA ligase (AMP-forming), EC 6.2.1.34
   ATP + CoA + Ferulate → PPi + H+ + AMP + Feruloyl-CoA  (cytosol)
   KEGG R02194; MetaNetX MNXR99582

19. acetyl-CoA C-acyltransferase, putative / 3-ketoacyl-CoA thiolase, putative, EC 2.3.1.9, 2.3.1.16
   CoA + 3alpha,7alpha-Dihydroxy-5beta-24-oxocholestanoyl-CoA → Propionyl-CoA + Chenodeoxyglycocholoyl-CoA  (cytosol)
   Genes: MAHDIM_08525 or MAHDIM_10125

20. 3-ketoacyl-CoA thiolase, EC 2.3.1.9, 2.3.1.16
   CoA + 3-Oxostearoyl-CoA → H+ + Acetyl-CoA + Palmitoyl-CoA  (cytosol)
   Genes: MAHDIM_08525 or MAHDIM_10125